Reactions with no subsystem in Saccharomyces cerevisiae (part 7 of 7)
Subsystem of Mo2009 - Genome-scale metabolic network of Saccharomyces cerevisiae (iMM904) (BioModels MODEL1507180033), a genome-scale metabolic model of Saccharomyces cerevisiae. It holds 1004 reactions and 707 genes.

reaction | equation | compartment | EC | gene rule | PMID
PHCDm: L 1 pyrroline 3 hydroxy 5 carboxylate dehydrogenase | L 1 Pyrroline 3 hydroxy 5 carboxylate + 2 H2O + Nicotinamide adenine dinucleotide -> L erythro 4 Hydroxyglutamate + H + Nicotinamide adenine dinucleotide reduced | mitochondria | 1.2.1.88, 1.5.1, 1.5.1.12 | PUT2 [YHR037W] | -
4HGLSDm: L 4 hydroxyglutamate semialdehyde dehydrogenase mitochondrial | L 4 Hydroxyglutamate semialdehyde + H2O + Nicotinamide adenine dinucleotide <-> L erythro 4 Hydroxyglutamate + 2 H + Nicotinamide adenine dinucleotide reduced | mitochondria | 1.2.1, 1.2.1.88 | PUT2 [YHR037W] | -
PHCHGSm: L 1 Pyrroline 3 hydroxy 5 carboxylate spontaneous conversion to L 4 Hydroxyglutamate semialdehyde mitochondrial | L 1 Pyrroline 3 hydroxy 5 carboxylate + H2O + H <-> L 4 Hydroxyglutamate semialdehyde | mitochondria | - | - | -
HPROym: L hydroxyproline dehydrogenase NADP mitochondrial | trans 4 Hydroxy L proline + Nicotinamide adenine dinucleotide phosphate -> L 1 Pyrroline 3 hydroxy 5 carboxylate + 2 H + Nicotinamide adenine dinucleotide phosphate reduced | mitochondria | 1.5.1.12, 1.5.1.2 | PUT2 [YHR037W] | -
ICDHyp: Isocitrate dehydrogenase NADP | Isocitrate + Nicotinamide adenine dinucleotide phosphate -> 2 Oxoglutarate + CO2 + Nicotinamide adenine dinucleotide phosphate reduced | peroxisome | 1.1.1.42 | IDP3 [YNL009W] | -
ILETRS: Isoleucyl tRNA synthetase | ATP + L Isoleucine + tRNA Ile R -> AMP + L Isoleucyl tRNA Ile + Diphosphate | cytosol | 6.1.1.5 | ILS1 [YBL076C] | -
ILETRSm: isoleucyl tRNA synthetase mitochondrial | ATP + L Isoleucine + tRNA Ile R -> AMP + L Isoleucyl tRNA Ile + Diphosphate | mitochondria | 6.1.1.5 | ISM1 [YPL040C] | -
IPMD: 3 isopropylmalate dehydrogenase | 3 Carboxy 2 hydroxy 4 methylpentanoate + Nicotinamide adenine dinucleotide -> 3 Carboxy 4 methyl 2 oxopentanoate + H + Nicotinamide adenine dinucleotide reduced | cytosol | 1.1.1.85 | LEU2 [YCL018W] | -
OMCDC: 2 Oxo 4 methyl 3 carboxypentanoate decarboxylation | 3 Carboxy 4 methyl 2 oxopentanoate + H -> 4 Methyl 2 oxopentanoate + CO2 | cytosol | 1.1.1.85 | BAT2 [YJR148W] | -
IPPMIa: 3 isopropylmalate dehydratase | 3 Carboxy 2 hydroxy 4 methylpentanoate <-> 2 Isopropylmaleate + H2O | cytosol | 4.2.1.33 | LEU1 [YGL009C] | -
ITCOALm: Itaconate CoA ligase ADP forming mitochondrial | ATP + Coenzyme A + Itaconate <-> ADP + Itaconyl CoA + Phosphate | mitochondria | 6.2.1.5 | LSC2 [YGR244C] and LSC1 [YOR142W] | -
LANOSTESTH_SCe: lanosterol ester hydrolase yeast specific extracellular | H2O + 0.01 lanosterol ester yeast specific -> H + 0.02 Hexadecanoate n C160 + 0.655 Hexadecenoate n C161 + 0.01 hexacosanoate n C260 + 0.01 Lanosterol + 0.03 octadecanoate n C180 + 0.27 octadecenoate n C181 + 0.015 tetradecanoate n C140 | extra_organism | - | YEH2 [YLR020C] | -
LEUTRS: Leucyl tRNA synthetase | ATP + L Leucine + tRNA Leu R -> AMP + L Leucyl tRNA Leu + Diphosphate | cytosol | 6.1.1.4 | CDC60 [YPL160W] | -
LEUTRSm: leucyl tRNA synthetase mitochondrial | ATP + L Leucine + tRNA Leu R -> AMP + L Leucyl tRNA Leu + Diphosphate | mitochondria | 6.1.1.4 | NAM2 [YLR382C] | -
LNSTLS: lanosterol synthase | S Squalene 2 3 epoxide -> Lanosterol | cytosol | 5.4.99.7 | ERG7 [YHR072W] | -
LYSTRSm: Lysyl tRNA synthetase mitochondrial | ATP + L Lysine + tRNA Lys R -> AMP + L Lysine tRNA Lys + Diphosphate | mitochondria | 6.1.1.6 | MSK1 [YNL073W] | -
MALT: alpha glucosidase | H2O + Maltose -> 2 D Glucose | cytosol | 3.2.1.20 | MAL32 [YBR299W] or MAL12 [YGR292W] or IMA4 [YJL221C] or IMA1 [YGR287C] or IMA3 [YIL172C] or IMA5 [YJL216C] | -
MAN1PT: mannose 1 phosphate guanylyltransferase | GTP + H + D Mannose 1 phosphate -> GDP D mannose + Diphosphate | cytosol | 2.7.7.13 | PSA1 [YDL055C] | -
METTRSm: methionyl tRNA synthetase mitochondrial | ATP + L Methionine + tRNA Met R -> AMP + L Methionyl tRNA Met + Diphosphate | mitochondria | 6.1.1.10 | MSM1 [YGR171C] | -
MEVK1: mevalonate kinase atp | ATP + R Mevalonate -> R 5 Phosphomevalonate + ADP + H | cytosol | 2.7.1.36 | ERG12 [YMR208W] | -
MEVK3: mevalonate kinase gtp | GTP + R Mevalonate -> R 5 Phosphomevalonate + GDP + H | cytosol | 2.7.1.36 | ERG12 [YMR208W] | -
MI145P6Kn: inositol 1 4 5 triphosphate 6 kinase nucleus | ATP + 1D myo Inositol 1 4 5 trisphosphate -> ADP + H + 1D myo Inositol 1 4 5 6 tetrakisphosphate | nucleus | - | ARG82 [YDR173C] | -
MI1456PKn: inositol 1 4 5 6 tetrakisphosphate 3 kinase nucleus | ATP + 1D myo Inositol 1 4 5 6 tetrakisphosphate -> ADP + H + 1D myo Inositol 1 3 4 5 6 pentakisphosphate | nucleus | - | ARG82 [YDR173C] | -
MI13456PKn: inositol 1 3 4 5 6 pentakisphosphate 2 kinase nuclear | ATP + 1D myo Inositol 1 3 4 5 6 pentakisphosphate -> ADP + H + myo Inositol hexakisphosphate | nucleus | - | IPK1 [YDR315C] | -
MI145PKn: inositol 1 4 5 trisphosphate 3 kinase nucleus | ATP + 1D myo Inositol 1 4 5 trisphosphate -> ADP + H + 1D myo Inositol 1 3 4 5 tetrakisphosphate | nucleus | - | ARG82 [YDR173C] | -
MI1345PKn: inositol 1 3 4 5 triphosphate 6 kinase nucleus | ATP + 1D myo Inositol 1 3 4 5 tetrakisphosphate -> ADP + H + 1D myo Inositol 1 3 4 5 6 pentakisphosphate | nucleus | - | ARG82 [YDR173C] | -
NADDPp: NAD diphosphatase peroxisomal | H2O + Nicotinamide adenine dinucleotide -> AMP + 2 H + NMN | peroxisome | 3.6.1.22, 3.6.1.9 | NPY1 [YGL067W] | -
NADH2_u6m: NADH dehydrogenase mitochondrial | H + Nicotinamide adenine dinucleotide reduced + Ubiquinone 6 -> Nicotinamide adenine dinucleotide + Ubiquinol 6 | mitochondria | 1.6.99.3 | NDI1 [YML120C] or ACP1 [YKL192C] | -
NADK: NAD kinase | ATP + Nicotinamide adenine dinucleotide -> ADP + H + Nicotinamide adenine dinucleotide phosphate | cytosol | 2.7.1.23 | UTR1 [YJR049C] or YEF1 [YEL041W] or POS5 [YPL188W] | -
NADKm: NAD kinase mitochondrial | ATP + Nicotinamide adenine dinucleotide -> ADP + H + Nicotinamide adenine dinucleotide phosphate | mitochondria | 2.7.1.23 | YEF1 [YEL041W] or UTR1 [YJR049C] or POS5 [YPL188W] | -
NADN: NAD nucleosidase | H2O + Nicotinamide adenine dinucleotide -> ADPribose + H + Nicotinamide | cytosol | 3.2.2.5, 3.2.2.6, 3.5.1.- | - | -
NADNm: NAD nucleosidase mitochondrial | H2O + Nicotinamide adenine dinucleotide -> ADPribose + H + Nicotinamide | mitochondria | 3.2.2.5, 3.2.2.6, 3.5.1.- | - | -
NNAMrm: nicotinamidase reversible mitochondrial | H2O + Nicotinamide <-> Nicotinate + Ammonium | mitochondria | 3.5.1.19 | PNC1 [YGL037C] | -
NAPRTm: NAPRTase mitochondrial | H + Nicotinate + 5 Phospho alpha D ribose 1 diphosphate -> Nicotinate D ribonucleotide + Diphosphate | mitochondria | 2.4.2.11 | NPT1 [YOR209C] | -
NNATm: nicotinate nucleotide adenylyltransferase mitochondrial | ATP + H + Nicotinate D ribonucleotide -> Deamino NAD + Diphosphate | mitochondria | 2.7.7.1, 2.7.7.18 | NMA1 [YLR328W] | -
NADPPPS: NADP phosphatase | H2O + Nicotinamide adenine dinucleotide phosphate -> Nicotinamide adenine dinucleotide + Phosphate | cytosol | 3.1.3.-, 3.1.3.1, 3.1.3.2 | - | -
NADPPPSm: NADP phosphatase | H2O + Nicotinamide adenine dinucleotide phosphate -> Nicotinamide adenine dinucleotide + Phosphate | mitochondria | 3.1.3.-, 3.1.3.1, 3.1.3.2 | - | -
NADS1n: NAD synthase nh3 nuclear | ATP + Deamino NAD + Ammonium -> AMP + H + Nicotinamide adenine dinucleotide + Diphosphate | nucleus | 6.3.1.5, 6.3.5.1 | QNS1 [YHR074W] | -
NDP1: nucleoside diphosphatase ADP | ADP + H2O -> AMP + H + Phosphate | cytosol | 3.1.3, 3.1.3.2, 3.6.1.15 | YND1 [YER005W] | -
NDP3: nucleoside diphosphatase GDP | GDP + H2O -> GMP + H + Phosphate | cytosol | 3.6.1.42, 3.6.1.5, 3.6.1.6 | YND1 [YER005W] | -
NDP3g: nucleoside diphosphatase GDP Golgi | GDP + H2O -> GMP + H + Phosphate | Golgi_Apparatus | 3.6.1.42, 3.6.1.5, 3.6.1.6 | GDA1 [YEL042W] | -
NDP7: nucleoside diphosphatase UDP | H2O + UDP -> H + Phosphate + UMP | cytosol | 3.1.3.2, 3.6.1.5, 3.6.1.6 | YND1 [YER005W] | -
NDPK1: nucleoside diphosphate kinase ATPGDP | ATP + GDP <-> ADP + GTP | cytosol | 2.7.4.6 | YNK1 [YKL067W] | -
NDPK2: nucleoside diphosphate kinase ATPUDP | ATP + UDP <-> ADP + UTP | cytosol | 2.7.4.6 | YNK1 [YKL067W] | -
CTPS1: CTP synthase NH3 | ATP + Ammonium + UTP -> ADP + CTP + 2 H + Phosphate | cytosol | 6.3.4.2 | URA7 [YBL039C] or URA8 [YJR103W] | -
MEVK4: mevalonate kinase utp | R Mevalonate + UTP -> R 5 Phosphomevalonate + H + UDP | cytosol | 2.7.1.36 | ERG12 [YMR208W] | -
UTPH1: UTP diphosphohydrolase | 2 H2O + UTP -> 2 H + 2 Phosphate + UMP | cytosol | 3.6.1.5 | YND1 [YER005W] | -
NMNATm: nicotinamide nucleotide adenylyltransferase mitochondrial | ATP + H + NMN -> Nicotinamide adenine dinucleotide + Diphosphate | mitochondria | 2.7.7.1, 2.7.7.18 | NMA1 [YLR328W] | -
NNDPRm: nicotinate nucleotide diphosphorylase carboxylating mitochondrial | 2 H + 5 Phospho alpha D ribose 1 diphosphate + Quinolinate -> CO2 + Nicotinate D ribonucleotide + Diphosphate | mitochondria | 2.4.2.19 | BNA6 [YFR047C] | -
NTD3: 5 nucleotidase dCMP | dCMP + H2O -> Deoxycytidine + Phosphate | cytosol | 3.1.3.5, 3.1.3.89 | - | -
DCYTD: deoxycytidine deaminase | Deoxycytidine + H2O + H -> Deoxyuridine + Ammonium | cytosol | 3.5.4.5 | CDD1 [YLR245C] | -
NTD4: 5 nucleotidase CMP | CMP + H2O -> Cytidine + Phosphate | cytosol | 3.1.3.5, 3.1.3.91 | SDT1 [YGL224C] | -
CYTD: cytidine deaminase | Cytidine + H2O + H -> Ammonium + Uridine | cytosol | 3.5.4.5 | CDD1 [YLR245C] | -
CYTDK2: cytidine kinase GTP | Cytidine + GTP -> CMP + GDP + H | cytosol | 2.7.1.213, 2.7.1.48 | URK1 [YNR012W] | -
NTD7: 5 nucleotidase AMP | AMP + H2O -> Adenosine + Phosphate | cytosol | 3.1.3.5 | - | -
NTP3: nucleoside triphosphatase GTP | GTP + H2O -> GDP + H + Phosphate | cytosol | 3.6.1.15, 3.6.1.5, 3.6.5.1 | - | -
NTRLASE: nitrilase | 2 H2O + Indole 3 acetonitrile -> Indole 3 acetate + Ammonium | cytosol | 3.5.5.1 | NIT1 [YIL164C] or NIT3 [YLR351C] or NIT2 [YJL126W] | -
NTRLASE2: nitrilase | alpha Aminopropiononitrile + 2 H2O -> L Alanine + Ammonium | cytosol | 3.5.5.1 | NIT1 [YIL164C] or NIT2 [YJL126W] or NIT3 [YLR351C] | -
NTRLASE3: nitrilase | gamma Amino gamma cyanobutanoate + 2 H2O -> L Glutamate + Ammonium | cytosol | 3.5.5.1 | NIT1 [YIL164C] or NIT3 [YLR351C] or NIT2 [YJL126W] | -
OMCDCm: 2 oxo 4 methyl 3 carboxypentanoate decarboxylation | 3 Carboxy 4 methyl 2 oxopentanoate + H -> 4 Methyl 2 oxopentanoate + CO2 | mitochondria | 1.1.1.85 | BAT1 [YHR208W] | -
OMPDC: orotidine 5 phosphate decarboxylase | H + Orotidine 5 phosphate -> CO2 + UMP | cytosol | 4.1.1.23 | URA3 [YEL021W] | -
PDE2: 3 5 cyclic nucleotide phosphodiesterase | 3 5 Cyclic dAMP + H2O -> dAMP + H | cytosol | 3.1.4.17 | PDE2 [YOR360C] | -
NTD6: 5 nucleotidase dAMP | dAMP + H2O -> Deoxyadenosine + Phosphate | cytosol | 3.1.3.5, 3.1.3.89 | - | -
DADA: Deoxyadenosine deaminase | Deoxyadenosine + H2O + H -> Deoxyinosine + Ammonium | cytosol | 3.5.4.4 | AAH1 [YNL141W] | -
PDE3: 3 5 cyclic nucleotide phosphodiesterase | 3 5 Cyclic IMP + H2O -> H + IMP | cytosol | - | PDE2 [YOR360C] | -
PDE4: 3 5 cyclic nucleotide phosphodiesterase | 3 5 Cyclic GMP + H2O -> GMP + H | cytosol | 3.1.4.17, 3.1.4.35 | PDE2 [YOR360C] | -
PDE5: 3 5 cyclic nucleotide phosphodiesterase | 3 5 Cyclic CMP + H2O -> CMP + H | cytosol | - | PDE2 [YOR360C] | -
PFK_2: Phosphofructokinase | ATP + D Tagatose 6 phosphate -> ADP + H + D Tagatose 1 6 biphosphate | cytosol | 2.7.1.11, 2.7.1.144, 2.7.1.56 | PFK1 [YGR240C] and PFK2 [YMR205C] | -
PGM: phosphoglycerate mutase | D Glycerate 2 phosphate <-> 3 Phospho D glycerate | cytosol | 5.4.2.1, 5.4.2.11, 5.4.2.12 | GPM1 [YKL152C] or GPM2 [YDL021W] or GPM3 [YOL056W] | -
PGCD: phosphoglycerate dehydrogenase | 3 Phospho D glycerate + Nicotinamide adenine dinucleotide -> 3 Phosphohydroxypyruvate + H + Nicotinamide adenine dinucleotide reduced | cytosol | 1.1.1.95 | SER3 [YER081W] or SER33 [YIL074C] | -
PHETRS: Phenylalanyl tRNA synthetase | ATP + L Phenylalanine + tRNA Phe R -> AMP + L Phenylalanyl tRNA Phe + Diphosphate | cytosol | 6.1.1.20 | FRS2 [YFL022C] and FRS1 [YLR060W] | -
PHETRSm: phenylalanyl tRNA synthetase mitochondrial | ATP + L Phenylalanine + tRNA Phe R -> AMP + L Phenylalanyl tRNA Phe + Diphosphate | mitochondria | 6.1.1.20 | MSF1 [YPR047W] | -
PIN4Kn_SC: phosphatidylinositol 4 kinase nuclear yeast specifc | ATP + 0.01 phosphatidyl 1D myo inositol yeast specific -> ADP + H + 0.01 phosphatidyl 1D myo 4 inositol yeast specific | nucleus | - | PIK1 [YNL267W] | -
PLBP1I_SCe: phospholipase B phosphatidylinositol yeast specific extracellular | H2O + 0.005 phosphatidyl 1D myo inositol yeast specific -> 0.02 Decanoate n C100 + 0.06 Dodecanoate n C120 + 0.5 sn Glycero 3 phospho 1 inositol + H + 0.27 Hexadecanoate n C160 + 0.17 Hexadecenoate n C161 + 0.05 octadecanoate n C180 + 0.24 octadecenoate n C181 + 0.09 octadecadienoate n C182 + 0.1 tetradecanoate n C140 | extra_organism | - | PLB1 [YMR008C] or PLB2 [YMR006C] or PLB3 [YOL011W] | -
PLBPC_SCe: phospholipase B phosphatidylcholine yeast specific extracellular | H2O + 0.005 Phosphatidylcholine yeast specific -> 0.02 Decanoate n C100 + 0.06 Dodecanoate n C120 + 0.5 sn Glycero 3 phosphocholine + H + 0.27 Hexadecanoate n C160 + 0.17 Hexadecenoate n C161 + 0.05 octadecanoate n C180 + 0.24 octadecenoate n C181 + 0.09 octadecadienoate n C182 + 0.1 tetradecanoate n C140 | extra_organism | - | PLB2 [YMR006C] or PLB1 [YMR008C] | -
PPA: inorganic diphosphatase | H2O + Diphosphate -> H + 2 Phosphate | cytosol | 3.6.1.1 | IPP1 [YBR011C] | -
PPAm: inorganic diphosphatase | H2O + Diphosphate -> H + 2 Phosphate | mitochondria | 3.6.1.1 | PPA2 [YMR267W] | -
PPBNGS: porphobilinogen synthase | 2 5 Amino 4 oxopentanoate -> 2 H2O + H + Porphobilinogen | cytosol | 4.2.1.24 | HEM2 [YGL040C] | -
HMBS: hydroxymethylbilane synthase | H2O + 4 Porphobilinogen -> Hydroxymethylbilane + 4 Ammonium | cytosol | 2.5.1.61, 4.3.1.8 | HEM3 [YDL205C] | -
UPP3S: uroporphyrinogen III synthase | Hydroxymethylbilane -> H2O + Uroporphyrinogen III | cytosol | 4.2.1.75 | HEM4 [YOR278W] | -
UPPDC1: uroporphyrinogen decarboxylase uroporphyrinogen III | 4 H + Uroporphyrinogen III -> 4 CO2 + Coproporphyrinogen III | cytosol | 4.1.1.37 | HEM12 [YDR047W] | -
CPPPGO: coproporphyrinogen oxidase O2 required | Coproporphyrinogen III + 2 H + O2 -> 2 CO2 + 2 H2O + Protoporphyrinogen IX | cytosol | 1.3.3.3 | HEM13 [YDR044W] | -
PPPGOm: protoporphyrinogen oxidase mitochondrial | 3 O2 + 2 Protoporphyrinogen IX -> 6 H2O + 2 Protoporphyrin | mitochondria | 1.3.3.4 | HEM14 [YER014W] | -
FCLTm: Ferrochelatase mitochondrial | Fe2 + Protoporphyrin -> 2 H + Protoheme | mitochondria | 4.99.1.1 | HEM15 [YOR176W] | -
HEMEOSm: Heme O synthase mitochondrial | Farnesyl diphosphate + H2O + Protoheme -> Heme O + Diphosphate | mitochondria | 2.5.1.- | COX10 [YPL172C] | -
HEMEOMOm: Heme O monooxygenase mitochondrial | Heme O + Nicotinamide adenine dinucleotide reduced + O2 -> H2O + Heme A + Nicotinamide adenine dinucleotide | mitochondria | - | ARH1 [YDR376W] and COX15 [YER141W] and YAH1 [YPL252C] | -
PPTTm: trans pentaprenyltranstransferase mitochondrial | Isopentenyl diphosphate + all trans Pentaprenyl diphosphate -> all trans Hexaprenyl diphosphate + Diphosphate | mitochondria | 2.5.1.- | COQ1 [YBR003W] | -
PRO1xm: proline oxidase NAD mitochondrial | Nicotinamide adenine dinucleotide + L Proline -> 1 Pyrroline 5 carboxylate + 2 H + Nicotinamide adenine dinucleotide reduced | mitochondria | 1.5.1.2, 1.5.99.8 | PUT1 [YLR142W] | -
PSERDg_SC: phosphatidylserine decarboxylase yeast specific Golgi | H + 0.01 phosphatidylserine yeast specific -> CO2 + 0.01 phosphatidylethanolamine yeast specific | Golgi_Apparatus | - | PSD2 [YGR170W] | -
PSERDv_SC: phosphatidylserine decarboxylase yeast specific vacuolar | H + 0.01 phosphatidylserine yeast specific -> CO2 + 0.01 phosphatidylethanolamine yeast specific | vacuole | - | PSD2 [YGR170W] | -
PUNP1m: purine nucleoside phosphorylase Adenosine mitochondrial | Adenosine + Phosphate <-> Adenine + alpha D Ribose 1 phosphate | mitochondria | 2.4.2.1 | PNP1 [YLR209C] | -
PUNP3m: purine nucleoside phosphorylase Guanosine mitochondrial | Guanosine + Phosphate <-> Guanine + alpha D Ribose 1 phosphate | mitochondria | 2.4.2.1, 2.4.2.15 | PNP1 [YLR209C] | -
PYDXNK: pyridoxine kinase | ATP + Pyridoxine -> ADP + H + Pyridoxine 5 phosphate | cytosol | 2.7.1.35 | - | -
PDX5PO: pyridoxine 5 phosphate oxidase | O2 + Pyridoxine 5 phosphate <-> Hydrogen peroxide + Pyridoxal 5 phosphate | cytosol | - | PDX3 [YBR035C] | -
PYDXNO: pyridoxine oxidase | O2 + Pyridoxine <-> Hydrogen peroxide + Pyridoxal | cytosol | 1.1.3.12, 1.4.3.5 | PDX3 [YBR035C] | -
PYDXK: pyridoxal kinase | ATP + Pyridoxal -> ADP + H + Pyridoxal 5 phosphate | cytosol | 2.7.1.35 | - | -
PYDXO: pyridoxal oxidase | 2 H2O + Ammonium + 0.5 O2 + Pyridoxal <-> 2 Hydrogen peroxide + Pyridoxamine | cytosol | 1.4.3.5 | PDX3 [YBR035C] | -
PYDAMK: pyridoxamine kinase | ATP + Pyridoxamine -> ADP + H + Pyridoxamine 5 phosphate | cytosol | 2.7.1.35 | - | -
HYPOE: hypothetical enyme | H2O + Pyridoxamine 5 phosphate -> Phosphate + Pyridoxamine | cytosol | 3.1.3.74 | - | -
PYAM5PO: pyridoxamine 5 phosphate oxidase | H2O + O2 + Pyridoxamine 5 phosphate -> Hydrogen peroxide + Ammonium + Pyridoxal 5 phosphate | cytosol | 1.4.3.5 | PDX3 [YBR035C] | -
PYR5CDm: D1 pyrroline 5 carboxylate dehydrogenase mitochondrial | L Glutamate 5 semialdehyde + H2O + Nicotinamide adenine dinucleotide phosphate -> L Glutamate + 2 H + Nicotinamide adenine dinucleotide phosphate reduced | mitochondria | 1.5.1.12 | PUT2 [YHR037W] | -
RAFGH: Raffinose galactohydrolase | H2O + Raffinose -> D Galactose + Sucrose | cytosol | 3.2.1, 3.2.1.22 | YBR184W | -
RBFKm: riboflavin kinase mitochondrial | ATP + Riboflavin -> ADP + FMN + H | mitochondria | 2.7.1.26 | FMN1 [YDR236C] | -
FMNATm: FMN adenylyltransferase | ATP + FMN + H -> Flavin adenine dinucleotide oxidized + Diphosphate | mitochondria | 2.7.7.2 | - | -
RNDR1n: ribonucleoside diphosphate reductase nuclear | ADP + Reduced thioredoxin -> dADP + H2O + Oxidized thioredoxin | nucleus | 1.17.4.1 | ((RNR4 [YGR180C] and RNR3 [YIL066C]) and TRX1 [YLR043C]) or ((RNR4 [YGR180C] and RNR3 [YIL066C]) and TRX2 [YGR209C]) or ((RNR1 [YER070W] and RNR4 [YGR180C]) and TRX1 [YLR043C]) or ((RNR1 [YER070W] and RNR4 [YGR180C]) and TRX2 [YGR209C]) | -
RNDR2n: ribonucleoside diphosphate reductase GDP nuclear | GDP + Reduced thioredoxin -> dGDP + H2O + Oxidized thioredoxin | nucleus | 1.17.4.1 | ((RNR1 [YER070W] and RNR4 [YGR180C]) and TRX1 [YLR043C]) or ((RNR1 [YER070W] and RNR4 [YGR180C]) and TRX2 [YGR209C]) | -
RNDR3n: ribonucleoside diphosphate reductase CDP nuclear | CDP + Reduced thioredoxin -> dCDP + H2O + Oxidized thioredoxin | nucleus | 1.17.4.1 | ((RNR1 [YER070W] and RNR4 [YGR180C]) and TRX1 [YLR043C]) or ((RNR1 [YER070W] and RNR4 [YGR180C]) and TRX2 [YGR209C]) | -
RNDR4n: ribonucleoside diphosphate reductase UDP nuclear | Reduced thioredoxin + UDP -> dUDP + H2O + Oxidized thioredoxin | nucleus | 1.17.4.1 | ((RNR1 [YER070W] and RNR4 [YGR180C]) and TRX1 [YLR043C]) or ((RNR1 [YER070W] and RNR4 [YGR180C]) and TRX2 [YGR209C]) | -
URIDK2rn: uridylate kinase dUMP nuclear | ATP + dUMP <-> ADP + dUDP | nucleus | 2.7.4.13, 2.7.4.4, 2.7.4.9 | URA6 [YKL024C] | -
RNMK: ribosylnicotinamide kinase | ATP + N Ribosylnicotinamide -> ADP + H + NMN | cytosol | 2.7.1.22 | NRK1 [YNL129W] | -
NMNAT: nicotinamide nucleotide adenylyltransferase | ATP + H + NMN -> Nicotinamide adenine dinucleotide + Diphosphate | cytosol | 2.7.7.1, 2.7.7.18 | NMA2 [YGR010W] | -
SADT: sulfate adenylyltransferase | ATP + H + Sulfate -> Adenosine 5 phosphosulfate + Diphosphate | cytosol | 2.7.7.4 | MET3 [YJR010W] | -
ADSK: adenylyl sulfate kinase | Adenosine 5 phosphosulfate + ATP -> ADP + H + 3 Phosphoadenylyl sulfate | cytosol | 2.7.1.25 | MET14 [YKL001C] | -
SLFAT: sulfate adenylyltransferase ADP | ADP + H + Sulfate <-> Adenosine 5 phosphosulfate + Phosphate | cytosol | 2.7.7.5 | APA1 [YCL050C] | -
SBPP1er: sphingoid base phosphate phosphatase sphinganine 1 phosphatase endoplasmic reticulum | H2O + Sphinganine 1 phosphate -> Phosphate + Sphinganine | endoplasmic_Reticulum | 3.1.3, 3.1.3.-, 3.1.3.4 | LCB3 [YJL134W] or YSR3 [YKR053C] | -
CERS124er: Ceramide 1 synthase 24C endoplasmic reticular | Sphinganine + tetracosanoyl CoA n C240CoA -> Ceramide 1 Sphinganinen C240 + Coenzyme A + H | endoplasmic_Reticulum | - | LAG1 [YHL003C] or LAC1 [YKL008C] or YDC1 [YPL087W] | -
CERASE124er: alkaline ceramidase ceramide 1 endoplasmic reticulum | Ceramide 1 Sphinganinen C240 + Coenzyme A + H -> Sphinganine + tetracosanoyl CoA n C240CoA | endoplasmic_Reticulum | - | YDC1 [YPL087W] | -
CERS126er: Ceramide 1 synthase 26C endoplasmic reticular | Hexacosanoyl CoA n C260CoA + Sphinganine -> Ceramide 1 Sphinganinen C260 + Coenzyme A + H | endoplasmic_Reticulum | - | LAG1 [YHL003C] or LAC1 [YKL008C] or YDC1 [YPL087W] | -
CERASE126er: alkaline ceramidase ceramide 1 endoplasmic reticulum | Ceramide 1 Sphinganinen C260 + Coenzyme A + H -> Hexacosanoyl CoA n C260CoA + Sphinganine | endoplasmic_Reticulum | - | YDC1 [YPL087W] | -
CERS226er: Ceramide 2 synthase 26C endoplasmic reticular | Hexacosanoyl CoA n C260CoA + Phytosphingosine -> Ceramide 2 Phytosphingosinen C260 + Coenzyme A + H | endoplasmic_Reticulum | - | LAG1 [YHL003C] or LAC1 [YKL008C] or YPC1 [YBR183W] | -
CERASE226er: alkaline ceramidase ceramide 2 endoplasmic reticulum | Ceramide 2 Phytosphingosinen C260 + Coenzyme A + H -> Hexacosanoyl CoA n C260CoA + Phytosphingosine | endoplasmic_Reticulum | - | YDC1 [YPL087W] or YPC1 [YBR183W] | -
CERS224er: Ceramide 2 synthase 24C endoplasmic reticular | Phytosphingosine + tetracosanoyl CoA n C240CoA -> Ceramide 2 Phytosphingosinen C240 + Coenzyme A + H | endoplasmic_Reticulum | - | LAG1 [YHL003C] or LAC1 [YKL008C] or YPC1 [YBR183W] | -
CERASE224er: alkaline ceramidase ceramide 2 endoplasmic reticulum | Ceramide 2 Phytosphingosinen C240 + Coenzyme A + H -> Phytosphingosine + tetracosanoyl CoA n C240CoA | endoplasmic_Reticulum | - | YDC1 [YPL087W] or YPC1 [YBR183W] | -
SBPP2er: sphingoid base phosphate phosphatase phytosphingosine 1 phosphate endoplasmic reticulum | H2O + Phytosphingosine 1 phosphate -> Phosphate + Phytosphingosine | endoplasmic_Reticulum | 3.1.3 | LCB3 [YJL134W] or YSR3 [YKR053C] | -
SBTD_L: L sorbitol dehydrogenase L sorbose producing | Nicotinamide adenine dinucleotide + L Sorbitol -> H + Nicotinamide adenine dinucleotide reduced + L Sorbose | cytosol | 1.1.1.14 | SOR1 [YJR159W] | -
SQLEr: Squalene epoxidase endoplasmic reticular NADP | H + Nicotinamide adenine dinucleotide phosphate reduced + O2 + Squalene -> S Squalene 2 3 epoxide + H2O + Nicotinamide adenine dinucleotide phosphate | endoplasmic_Reticulum | 1.14.13.132, 1.14.14.17, 1.14.99.7 | ERG1 [YGR175C] and NCP1 [YHR042W] | -
SQLErx: Squalene epoxidase endoplasmic reticular NAD | H + Nicotinamide adenine dinucleotide reduced + O2 + Squalene -> S Squalene 2 3 epoxide + H2O + Nicotinamide adenine dinucleotide | endoplasmic_Reticulum | - | (CBR1 [YIL043C] and CYB5 [YNL111C] and ERG1 [YGR175C]) or (CYB5 [YNL111C] and ERG1 [YGR175C] and MCR1 [YKL150W]) | -
SUCD3_u6m: succinate dehydrogenase ubiquinone 6 mitochondrial | Flavin adenine dinucleotide reduced + Ubiquinone 6 <-> Flavin adenine dinucleotide oxidized + Ubiquinol 6 | mitochondria | 1.3.5.1 | (SDH4 [YDR178W] and SDH3 [YKL141W] and SDH1 [YKL148C] and SDH2 [YLL041C]) or (SDH3 [YKL141W] and SDH1 [YKL148C] and SDH2 [YLL041C] and SHH4 [YLR164W]) or (SDH4 [YDR178W] and SDH1 [YKL148C] and SDH2 [YLL041C] and SHH3 [YMR118C]) or (SDH4 [YDR178W] and SDH9 [YJL045W] and SDH3 [YKL141W] and SDH2 [YLL041C]) | -
SUCRe: sucrose hydrolyzing enxyme extracellular | H2O + Sucrose -> D Fructose + D Glucose | extra_organism | 2.4.1.10, 2.4.1.4, 2.4.1.9 | SUC2 [YIL162W] | -
THIORDXni: Thioredoxin nuclear irreversible | Hydrogen peroxide + Reduced thioredoxin -> 2 H2O + Oxidized thioredoxin | nucleus | 1.11.1.15, 1.11.1.16 | (DOT5 [YIL010W] and TRX1 [YLR043C]) or (DOT5 [YIL010W] and TRX2 [YGR209C]) | -
THIORDXp: hydrogen peroxide reductase thioredoxin peroxisomal | Hydrogen peroxide + Reduced thioredoxin <-> 2 H2O + Oxidized thioredoxin | peroxisome | 1.11.1.15, 1.11.1.16 | (AHP1 [YLR109W] and TRX1 [YLR043C]) or (AHP1 [YLR109W] and TRX2 [YGR209C]) | -
THMDPe: thiamin diphosphatase extracellular | 2 H2O + Thiamine diphosphate -> H + 2 Phosphate + Thiamin | extra_organism | 3.1.3.2 | PHO3 [YBR092C] | -
THMPe: thiamin phosphatase extracellular | H2O + Thiamin monophosphate -> Phosphate + Thiamin | extra_organism | 3.1.3.2 | PHO3 [YBR092C] | -
THRA2i: L allo Threonine Aldolase | L Allo threonine -> Acetaldehyde + Glycine | cytosol | - | GLY1 [YEL046C] | -
THRD_Lm: L threonine deaminase mitochondrial | L Threonine -> 2 Oxobutanoate + Ammonium | mitochondria | 4.3.1.19 | ILV1 [YER086W] | -
OBDHm: 2 Oxobutanoate dehydrogenase | 2 Oxobutanoate + Coenzyme A + Nicotinamide adenine dinucleotide -> CO2 + Nicotinamide adenine dinucleotide reduced + Propanoyl CoA | mitochondria | - | - | -
THRTRSm: threonyl tRNA synthetase mitochondrial | ATP + L Threonine + tRNA Thr R -> AMP + Diphosphate + L Threonyl tRNA Thr | mitochondria | 6.1.1.3 | MST1 [YKL194C] | -
TREHv: alpha alpha trehalase vacuolar | H2O + Trehalose -> 2 D Glucose | vacuole | 3.2.1.28 | ATH1 [YPR026W] | -
TRPTRSm: Tryptophanyl tRNA synthetase mitochondrial | ATP + tRNA Trp R + L Tryptophan -> AMP + Diphosphate + L Tryptophanyl tRNA Trp | mitochondria | 6.1.1.2 | MSW1 [YDR268W] | -
UMPKn: UMP kinase nuclear | ATP + UMP <-> ADP + UDP | nucleus | 2.7.4.14, 2.7.4.22, 2.7.4.4 | URA6 [YKL024C] | -
VALTRS: Valyl tRNA synthetase | ATP + tRNA Val R + L Valine -> AMP + Diphosphate + L Valyl tRNA Val | cytosol | 6.1.1.9 | VAS1 [YGR094W] | -
VALTRSm: valyl tRNA synthetase mitochondrial | ATP + tRNA Val R + L Valine -> AMP + Diphosphate + L Valyl tRNA Val | mitochondria | 6.1.1.9 | VAS1 [YGR094W] | -
XYLR: xylose reductase | H + Nicotinamide adenine dinucleotide phosphate reduced + D Xylose -> Nicotinamide adenine dinucleotide phosphate + Xylitol | cytosol | 1.1.1.21, 1.1.1.307 | GRE3 [YHR104W] | -
XYLTD_D: xylitol dehydrogenase D xyulose forming | Nicotinamide adenine dinucleotide + Xylitol -> H + Nicotinamide adenine dinucleotide reduced + D Xylulose | cytosol | 1.1.1.14, 1.1.1.9 | XYL2 [YLR070C] | -
XYLK: xylulokinase | ATP + D Xylulose -> ADP + H + D Xylulose 5 phosphate | cytosol | 2.7.1.17 | XKS1 [YGR194C] | -
ZYMSTESTH_SCe: zymosterol ester hydrolase yeast specific extracellular | H2O + 0.01 zymosterol ester yeast specific -> H + 0.02 Hexadecanoate n C160 + 0.655 Hexadecenoate n C161 + 0.01 hexacosanoate n C260 + 0.03 octadecanoate n C180 + 0.27 octadecenoate n C181 + 0.015 tetradecanoate n C140 + 0.01 zymosterol | extra_organism | - | YEH2 [YLR020C] | -
ADK4: adentylate kinase ITP | AMP + ITP <-> ADP + IDP | cytosol | - | ADK1 [YDR226W] | -
NDPK9: nucleoside diphosphate kinase ATPIDP | ATP + IDP <-> ADP + ITP | cytosol | 2.7.4.6 | YNK1 [YKL067W] | -
G3PD1irm: glycerol 3 phosphate dehydrogenase NAD mitochondrial | Dihydroxyacetone phosphate + H + Nicotinamide adenine dinucleotide reduced -> Glycerol 3 phosphate + Nicotinamide adenine dinucleotide | mitochondria | 1.1.1.8, 1.1.1.94 | GPD2 [YOL059W] | -
G3PDm: glycerol 3 phosphate dehydrogenase FAD mitochondrial | Flavin adenine dinucleotide oxidized + Glycerol 3 phosphate -> Dihydroxyacetone phosphate + Flavin adenine dinucleotide reduced | mitochondria | 1.1.5.3, 1.1.99.5 | GUT2 [YIL155C] | -
PMI12346PH: 5 diphosphoinositol 1 2 3 4 6 pentakisphosphate diphosphohydrolase | H2O + 5 Diphosphoinositol pentakisphosphate -> H + myo Inositol hexakisphosphate + Phosphate | cytosol | 3.6.1.52 | DDP1 [YOR163W] | -
PMI12346PS: 5 diphosphoinositol 1 2 3 4 6 pentakisphosphate synthase | ATP + myo Inositol hexakisphosphate -> ADP + 5 Diphosphoinositol pentakisphosphate | cytosol | 2.7.4.21 | KCS1 [YDR017C] | -
PMI1346PH: diphosphoinositol 1 3 4 6 tetrakisphosphate diphosphohydrolase | H2O + Diphosphoinositol tetrakisphosphate -> H + 1D myo Inositol 1 3 4 5 6 pentakisphosphate + Phosphate | cytosol | - | DDP1 [YOR163W] | -
PMI1346PS: diphosphoinositol 1 3 4 6 tetrakisphosphate synthase | ATP + 1D myo Inositol 1 3 4 5 6 pentakisphosphate -> ADP + Diphosphoinositol tetrakisphosphate | cytosol | - | KCS1 [YDR017C] | -
THIORDXm: hydrogen peroxide reductase thioredoxin mitochondrial | Hydrogen peroxide + Reduced thioredoxin <-> 2 H2O + Oxidized thioredoxin | mitochondria | 1.11.1.15, 1.11.1.16 | PRX1 [YBL064C] and TRX3 [YCR083W] | -
TRDRm: thioredoxin reductase NADPH | H + Nicotinamide adenine dinucleotide phosphate reduced + Oxidized thioredoxin -> Nicotinamide adenine dinucleotide phosphate + Reduced thioredoxin | mitochondria | 1.6.4.5, 1.8.1.9 | TRR2 [YHR106W] and TRX3 [YCR083W] | -